Histidine metabolism in Pseudomonas aeruginosa NCGM2 S1
Subsystem of AGORA2 Pseudomonas aeruginosa NCGM2 S1, a genome-scale metabolic model of Pseudomonas aeruginosa NCGM2 S1, version 2.01. It holds 19 reactions and 29 genes.
Reactions are grouped by the subsystem they have in other AGORA2 strains.

1. ATP phosphoribosyltransferase (ATPPRT), EC 2.4.2.17
   ATP + 5-Phospho-alpha-D-ribose 1-diphosphate => Diphosphate + 1-(5-Phosphoribosyl)-ATP  (cytoplasm)
   Genes: 1089456.3.1142_1.peg or 1089456.3.584_2.peg
   MetaNetX MNXR68424

2. phosphoribosyl-ATP pyrophosphatase (PRATPP), EC 3.6.1.31
   H2O + 1-(5-Phosphoribosyl)-ATP => H+ + Diphosphate + 1-(5-Phosphoribosyl)-AMP  (cytoplasm)
   Genes: 1089456.3.446_4.peg
   MetaNetX MNXR4426

3. phosphoribosyl-AMP cyclohydrolase (PRAMPC), EC 3.5.4.19
   H2O + 1-(5-Phosphoribosyl)-AMP => 1-(5-Phosphoribosyl)-5-[(5-phosphoribosylamino)methylideneamino]imidazole-4-carboxamide  (cytoplasm)
   Genes: 1089456.3.447_5.peg
   MetaNetX MNXR4424

4. 1-(5-phosphoribosyl)-5-[(5-phosphoribosylamino)methylideneamino)imidazole-4-carboxamide isomerase (PRMICI), EC 5.3.1.16
   1-(5-Phosphoribosyl)-5-[(5-phosphoribosylamino)methylideneamino]imidazole-4-carboxamide <=> 5-[(5-phospho-1-deoxyribulos-1-ylamino)methylideneamino]-1-(5-phosphoribosyl)imidazole-4-carboxamide  (cytoplasm)
   Genes: 1089456.3.370_6.peg
   MetaNetX MNXR4439

5. Imidazole-glycerol-3-phosphate synthase (IG3PS), EC 2.4.2.-
   L-glutamine + 5-[(5-phospho-1-deoxyribulos-1-ylamino)methylideneamino]-1-(5-phosphoribosyl)imidazole-4-carboxamide => 5-Amino-1-(5-Phospho-D-ribosyl)imidazole-4-carboxamide + D-erythro-1-(Imidazol-4-yl)glycerol 3-phosphate + L-glutamate + H+  (cytoplasm)
   Genes: 1089456.3.368_7.peg
   MetaNetX MNXR31741

6. imidazoleglycerol-phosphate dehydratase (IGPDH), EC 4.2.1.19
   D-erythro-1-(Imidazol-4-yl)glycerol 3-phosphate => H2O + 3-(Imidazol-4-yl)-2-oxopropyl phosphate  (cytoplasm)
   Genes: 1089456.3.367_8.peg
   MetaNetX MNXR3090

7. Histidinol-phosphate aminotransferase (EC 2.6.1.9) (HSTPTr)
   2-Oxoglutarate + L-Histidinol phosphate <=> L-glutamate + 3-(Imidazol-4-yl)-2-oxopropyl phosphate  (cytoplasm)
   Genes: 1089456.3.1145_9.peg
   MetaNetX MNXR31722

8. Nforglu[c] amidohydrolase (NFORGLUAH), EC 3.5.1.68
   H2O + N-Formyl-L-glutamate <=> Formate + L-glutamate  (cytoplasm)
   Genes: 1089456.5.peg.423
   MetaNetX MNXR31971

9. histidinol-phosphatase (HISTP), EC 3.1.3.15
   H2O + L-Histidinol phosphate => L-Histidinol + phosphate  (cytoplasm)
   Genes: 1089456.3.6.peg
   MetaNetX MNXR2969

10. histidinol dehydrogenase (HISTD), EC 1.1.1.23
   H2O + L-Histidinol + 2 NAD+ => 3 H+ + L-histidine + 2 NADH  (cytoplasm)
   Genes: 1089456.3.1144_15.peg
   MetaNetX MNXR2968

11. Histidase (HISD), EC 4.3.1.3
   L-histidine => Ammonium + Urocanate  (cytoplasm)
   Genes: 1089456.5.peg.416 or 1089456.5.peg.421
   MetaNetX MNXR83116

12. Urocanase (URCN), EC 4.2.1.49
   H2O + Urocanate => 4-Imidazolone-5-propanoate  (cytoplasm)
   Genes: 1089456.5.peg.414
   KEGG R02914; MetaNetX MNXR105150

13. Imidazolonepropionase (IZPN), EC 3.5.2.7
   4-Imidazolone-5-propanoate + H2O => N-Formimidoyl-L-glutamate + H+  (cytoplasm)
   Genes: 1089456.5.peg.422
   Rhea 23663; KEGG R02288; MetaNetX MNXR100896

14. formimidoylglutamase (FGLU), EC 3.5.3.8
   N-Formimidoyl-L-glutamate + H2O + H+ => Formamide + L-glutamate  (cytoplasm)
   Genes: 1089456.5.peg.4267
   MetaNetX MNXR33152

15. N-Formimino-L-glutamate iminohydrolase (NFLGLNH), EC 3.5.3.8
   N-Formimidoyl-L-glutamate + H2O + H+ <=> N-Formyl-L-glutamate + Ammonium  (cytoplasm)
   Genes: 1089456.5.peg.408
   MetaNetX MNXR93753

16. L-histidinol:NAD+ oxidoreductase (HISTDOX)
   L-Histidinol + NAD+ <=> H+ + L-Histidinal + NADH  (cytoplasm)
   Genes: 1089456.5.peg.1147
   MetaNetX MNXR58251

17. L-histidinal:NAD+ oxidoreductase (HISTLOX)
   H2O + L-Histidinal + NAD+ => 2 H+ + L-histidine + NADH  (cytoplasm)
   Genes: 1089456.5.peg.1147
   MetaNetX MNXR59227

18. Imidazole Acetaldeyde Dehydrogenase (IMACTD), EC 1.2.1.3
   H2O + imidazole-4-acetaldehyde + NAD+ => 2 H+ + imidazol-4-ylacetate + NADH  (cytoplasm)
   Genes: 1089456.5.peg.6059 or 1089456.5.peg.2935 or 1089456.5.peg.3698 or 1089456.5.peg.228 or 1089456.5.peg.5816 or 1089456.5.peg.5205 or 1089456.5.peg.5380
   Rhea 31062; KEGG R04065; MetaNetX MNXR95745

19. iad[c] amidohydrolase (INHINDH), EC 3.5.1.4
   H2O + Indole-3-acetamide => indole-3-acetate + Ammonium  (cytoplasm)
   Genes: 1089456.5.peg.321 or 1089456.5.peg.1119 or 1089456.5.peg.4709 or 1089456.5.peg.4479
   MetaNetX MNXR81679